Oxidative Phosphorylation in Mycoplasma yeatsii GM274B
Subsystem of KBase model GCF_000875755.1, a genome-scale metabolic model of Mycoplasma yeatsii GM274B. It holds 4 reactions and 3 genes.
The model file names no subsystems; reactions are grouped by the subsystem or pathway that their identifiers have in BiGG, VMH, KEGG or MetaCyc, so a group may be only a fragment of its pathway.

reaction | equation | compartment | EC | gene rule | PMID
rxn08792_c0: lactate oxidation | L-Lactate + Ubiquinone-8 => Pyruvate + Ubiquinol-8 | cytosol | 1.1.2.3 | MYE_RS00365 | -
rxn10123_c0: NADH dehydrogenase (menaquinone-8 & 2 protons) | NADH [cytosol] + 3 H+ [cytosol] + Menaquinone 8 [cytosol] => NAD [cytosol] + 2 H+ [extracellular space] + Menaquinol 8 [cytosol] | several | 1.6.5.3 | MYE_RS02095 and MYE_RS02235 | -
rxn10124_c0: NADH dehydrogenase (demethylmenaquinone-8 & 2.8 protons) | NADH [cytosol] + 3.8 H+ [cytosol] + 2-Demethylmenaquinone 8 [cytosol] <=> NAD [cytosol] + 2.8 H+ [extracellular space] + 2-Demethylmenaquinol 8 [cytosol] | several | 1.6.5.3 | MYE_RS02095 and MYE_RS02235 | -
rxn08793_c0: L-Lactate dehydrogenase (menaquinone) | L-Lactate + Menaquinone 8 => Pyruvate + Menaquinol 8 | cytosol | 1.1.2.3 | MYE_RS00365 | -